AGORA2 Staphylococcus aureus subsp aureus EMRSA16: Glyoxylate and dicarboxylate metabolism
Organism: Staphylococcus aureus subsp aureus EMRSA16
7 reactions and 9 genes.

reaction | equation | compartment | EC | gene rule | PMID
FDH: Formate Dehydrogenase | Formate + NAD+ => CO2 + NADH | cytosol | 1.2.1.2 | SIAG_RS16425 or SIAG_RS05785 or SIAG_RS16280 | -
GCALDL: Glycoaldehyde:CO2 ligase | CO2 + glycolaldehyde => H+ + 3-hydroxypyruvate | cytosol | 4.1.1.40 | - | -
GLFRDO: glu-L[c]:ferredoxin oxidoreductase (transaminating) | Oxidized ferredoxin + 2 L-glutamate <=> 2-Oxoglutarate + Reduced ferredoxin + L-glutamine | cytosol | 1.4.7.1 | SIAG_RS17175 | -
GLXO1: Glyoxylate Oxidase | glyoxylate + H2O + NAD+ => 2 H+ + NADH + oxalate(2-) | cytosol | - | SIAG_RS15510 or SIAG_RS14535 | -
GLYCLTDx: Glycolate dehydrogenase (NAD) | glyoxylate + H+ + NADH => glycolate + NAD+ | cytosol | 1.1.1.26 | (SIAG_RS16395 or SIAG_RS09125) and (SIAG_RS09125 or SIAG_RS16395) | -
GLYCLTDy: Glycolate Dehydrogenase (NADP) | glyoxylate + H+ + NADPH => glycolate + NADP+ | cytosol | 1.1.1.79 | (SIAG_RS16395 or SIAG_RS09125) and (SIAG_RS09125 or SIAG_RS16395) | -
PGLYCP: Phosphoglycolate Phosphatase | 2-phosphonatoglycolate(3-) + H2O => glycolate + phosphate | cytosol | 3.1.3.18 | SIAG_RS16475 | -